A KEGG organism pathway
Organism: Nostoc sp. PCC 7524 (Prokaryotes > Bacteria > Cyanobacteriota > Nostoc)
Genes are placed on KEGG's reference pathway by orthology. The organism may not use every step.

Reactions
- Dolichyl phosphate D-mannose + [Protein]-L-serine <=> Dolichyl phosphate + G13027 (R07620, EC 2.4.1.109). Catalysed by dolichyl-phosphate-mannose-protein mannosyltransferase: Nos7524_3152.

Name of this pathway: Other types of O-glycan biosynthesis - Nostoc sp. PCC 7524
KEGG pathway nop00514
Class: Metabolism > Glycan biosynthesis and metabolism
